One subsystem of Mada85 (Talon-Jost/SynCom), a genome-scale metabolic model of an organism or community that the file does not name: 5 reactions and 2 genes.

- (3Z)-Dodecenoyl-CoA <-> H+ + (2E)-Dodecenoyl-CoA in the cytosol. 3-cis-Dodecenoyl-CoA delta3-cis-delta2-trans-isomerase (EC 5.3.3.8), encoded by gnl_DSMZ_unitig_0_quiver_consensus_3280824_3278668 or gnl_DSMZ_unitig_0_quiver_consensus_41899_44052.
- cis,cis-3,6-Dodecadienoyl-CoA <-> trans,cis-Lauro-2,6-dienoyl-CoA in the cytosol. cis,cis-3,6-Dodecadienoyl-CoA delta3-cis-delta2-trans-isomerase (EC 5.3.3.8), encoded by gnl_DSMZ_unitig_0_quiver_consensus_3280824_3278668 or gnl_DSMZ_unitig_0_quiver_consensus_41899_44052.
- Hexadecenoyl-CoA -> H+ + (2E)-Hexadecenoyl-CoA in the cytosol. hexadecenoyl-coa cis-trans isomerization (EC 5.3.3.8), encoded by gnl_DSMZ_unitig_0_quiver_consensus_3280824_3278668 or gnl_DSMZ_unitig_0_quiver_consensus_41899_44052.
- Octadecenoyl-CoA -> (2E)-Octadecenoyl-CoA in the cytosol. Octadecenoyl-coa cis-trans isomerization (EC 5.3.3.8), encoded by gnl_DSMZ_unitig_0_quiver_consensus_3280824_3278668 or gnl_DSMZ_unitig_0_quiver_consensus_41899_44052.
- Tetradecenoyl-CoA -> H+ + (2E)-Tetradecenoyl-CoA in the cytosol. tetradecenoyl-coa cis-trans isomerization (EC 5.3.3.8), encoded by gnl_DSMZ_unitig_0_quiver_consensus_3280824_3278668 or gnl_DSMZ_unitig_0_quiver_consensus_41899_44052.

Subsystem: oleate beta-oxidation (thioesterase-dependent, yeast)